Lipopolysaccharide Biosynthesis / Recycling in Helicobacter fennelliae MRY12 0050
Subsystem of EMBL GEMs Helicobacter fennelliae MRY12 0050, a genome-scale metabolic model of Helicobacter fennelliae MRY12 0050. It holds 33 reactions and 18 genes.
The model file names no subsystems; reactions are grouped by the subsystem or pathway that their identifiers have in BiGG, VMH, KEGG or MetaCyc, so a group may be only a fragment of its pathway.

1. 3-deoxy -D-manno-octulosonic -acid 8-phosphate synthase (KDOPS), EC 2.5.1.55
   D-Arabinose 5-phosphate + H2O + Phosphoenolpyruvate -> 3-Deoxy-D-manno-octulosonate 8-phosphate + Phosphate  (cytosol)
   Genes: WP_081714854.1

2. 3-deoxy-manno-octulosonate-8-phosphatase (KDOPP), EC 3.1.3.45
   H2O + 3-Deoxy-D-manno-octulosonate 8-phosphate -> 3-Deoxy-D-manno-2-octulosonate + Phosphate  (cytosol)
   Genes: WP_023948927.1

3. Sedoheptulose 7-phosphate isomerase (S7PI), EC 5.3.1.28
   Sedoheptulose 7-phosphate -> D-Glycero-D-manno-heptose 7-phosphate  (cytosol)
   Genes: WP_023948906.1

4. D-glycero-D-manno-heptose 7-phosphate kinase (GMHEPK)
   ATP + D-Glycero-D-manno-heptose 7-phosphate -> ADP + D-Glycero-D-manno-heptose 1,7-bisphosphate + H+  (cytosol)
   Genes: WP_023948908.1

5. D-glycero-D-manno-heptose 1,7-bisphosphate phosphatase (GMHEPPA)
   D-Glycero-D-manno-heptose 1,7-bisphosphate + H2O -> D-Glycero-D-manno-heptose 1-phosphate + Phosphate  (cytosol)
   Genes: WP_034550039.1

6. D-glycero-D-manno-hepose 1-phosphate adenyltransferase (GMHEPAT), EC 2.7.7.70
   ATP + D-Glycero-D-manno-heptose 1-phosphate + H+ -> ADP-D-glycero-D-manno-heptose + Diphosphate  (cytosol)
   Genes: WP_023948908.1

7. ADP-D-glycero-D-manno-heptose epimerase (AGMHE), EC 5.1.3.20
   ADP-D-glycero-D-manno-heptose -> ADP-L-glycero-D-manno-heptose  (cytosol)
   Genes: WP_023948909.1

8. Heptosyltransferase I (LPS core synthesis) (HEPT1), EC 2.4
   ADP-L-glycero-D-manno-heptose + KDO(2)-lipid (A) -> ADP + H+ + Heptosyl-kdo2-lipidA  (cytosol)

9. Heptosyltransferase II (LPS core synthesis) (HEPT2), EC 2
   ADP-L-glycero-D-manno-heptose + Heptosyl-kdo2-lipidA -> ADP + H+ + Heptosyl-heptosyl-kdo2-lipidA  (cytosol)
   Genes: WP_023947584.1

10. Glucosyltransferase (LPS core synthesis) (glucosyl-(1->4Hep1)-heptosyl-(1->3)-heptosyl-(1->5)-kdo2-lipidA) (GLCTR4)
   Heptosyl-heptosyl-kdo2-lipidA + UDPglucose -> H+ + UDP + Glucosyl-heptosyl-heptosyl-kdo2-lipidA  (cytosol)
   Genes: WP_023949071.1

11. Heptosyltransferase (LPS core synthesis) (heptosyl-(1->3Hep2)-glucosyl-(1->4Hep1)-heptosyl-(1->3)-heptosyl-(1->5)-kdo2-lipidA) (HEPT5)
   ADP-L-glycero-D-manno-heptose + Glucosyl-heptosyl-heptosyl-kdo2-lipidA -> ADP + H+ + Heptosyl-glucosyl-heptosyl-heptosyl-kdo2-lipidA  (cytosol)

12. Geobacter metallireucens modelified lipid A transport via ABC system (periplasm) (GM1LIPAabcpp)
   ATP [cytosol] + H2O [cytosol] + Heptosyl-glucosyl-heptosyl-heptosyl-kdo2-lipidA [cytosol] -> ADP [cytosol] + H+ [cytosol] + Phosphate [cytosol] + Heptosyl-glucosyl-heptosyl-heptosyl-kdo2-lipidA [periplasm]
   Genes: WP_023948363.1

13. 4-amino-4-deoxy-L-arabinotransferase (LPS lipid A modification, periplasmic face of membrane)) (LA4NTGM1pp)
   Undecaprenyl phosphate-4-amino-4-deoxy-L-arabinose + Heptosyl-glucosyl-heptosyl-heptosyl-kdo2-lipidA -> Undecaprenyl phosphate + 4-Amino-4-deoxy-L-arabinose modified core oligosaccharide lipid A (G. metallireducens, variant 1)  (periplasm)

14. G. metallireducens core lipid A transport via ABC system (periplasm to extracellular) (GM1LIPAabctex)
   ATP [cytosol] + H2O [cytosol] + 4-Amino-4-deoxy-L-arabinose modified core oligosaccharide lipid A (G. metallireducens, variant 1) [periplasm] -> ADP [cytosol] + H+ [cytosol] + Phosphate [cytosol] + 4-Amino-4-deoxy-L-arabinose modified core oligosaccharide lipid A (G. metallireducens, variant 1) [extracellular space]

15. Undecaprenyl phosphate transport (cytoplasm to periplasm) (UDCPPtppi)
   Undecaprenyl phosphate [periplasm] -> Undecaprenyl phosphate [cytosol]

16. Undecaprenyl phosphate-L-Ara4FN transferase (UPLA4FNT)
   Undecaprenyl phosphate + Uridine 5''-diphospho-{beta}-4-deoxy-4-formamido-L-arabinose -> Undecaprenyl phosphate-4-amino-4-formyl-L-arabinose + UDP  (cytosol)
   Genes: WP_023947403.1 or WP_023947961.1 or WP_081714864.1 or WP_081714947.1

17. Undecaprenyl phosphate-L-Ara4FN formylase (UPLA4FNF)
   H2O + Undecaprenyl phosphate-4-amino-4-formyl-L-arabinose -> Formate + Undecaprenyl phosphate-4-amino-4-deoxy-L-arabinose  (cytosol)

18. Transport (cytoplasm to periplasm) (ULA4Ntppi)
   Undecaprenyl phosphate-4-amino-4-deoxy-L-arabinose [cytosol] -> Undecaprenyl phosphate-4-amino-4-deoxy-L-arabinose [periplasm]

19. UDP-N-acetylglucosamine acyltransferase (UAGAAT), EC 2.3.1.129
   (R)-3-Hydroxytetradecanoyl-[acyl-carrier protein] + UDP-N-acetyl-D-glucosamine <-> Acyl carrier protein + UDP-3-O-(3-hydroxytetradecanoyl)-N-acetylglucosamine  (cytosol)

20. UDP-3-O-acetylglucosamine deacetylase (UHGADA), EC 3.5.1.108
   H2O + UDP-3-O-(3-hydroxytetradecanoyl)-N-acetylglucosamine -> Acetate + UDP-3-O-(3-hydroxytetradecanoyl)-D-glucosamine  (cytosol)

21. UDP-3-O-(3-hydroxymyristoyl)glucosamine acyltransferase (U23GAAT), EC 2.3.1.191
   (R)-3-Hydroxytetradecanoyl-[acyl-carrier protein] + UDP-3-O-(3-hydroxytetradecanoyl)-D-glucosamine -> Acyl carrier protein + H+ + UDP-2,3-bis(3-hydroxytetradecanoyl)glucosamine  (cytosol)

22. Lipid A disaccaride synthase (LPADSS), EC 2.4.1.182
   2,3-Bis(3-hydroxytetradecanoyl)-beta-D-glucosaminyl 1-phosphate + UDP-2,3-bis(3-hydroxytetradecanoyl)glucosamine -> H+ + Lipid A Disaccharide + UDP  (cytosol)

23. Tetraacyldisaccharide 4'kinase (TDSK), EC 2.7.1.130
   ATP + Lipid A Disaccharide -> ADP + H+ + 2,3,2'3'-Tetrakis(beta-hydroxymyristoyl)-D-glucosaminyl-1,6-beta-D-glucosamine 1,4'-bisphosphate  (cytosol)
   Genes: WP_023948949.1

24. 3-deoxy-D-manno-octulosonic acid transferase (MOAT), EC 2.4.99.12
   CMP-3-deoxy-D-manno-octulosonate + 2,3,2'3'-Tetrakis(beta-hydroxymyristoyl)-D-glucosaminyl-1,6-beta-D-glucosamine 1,4'-bisphosphate -> CMP + H+ + KDO-lipid IV(A)  (cytosol)

25. 3-deoxy-D-manno-octulosonic acid transferase (MOAT2), EC 2.4.99.13
   CMP-3-deoxy-D-manno-octulosonate + KDO-lipid IV(A) -> CMP + H+ + KDO(2)-lipid IV(A)  (cytosol)

26. Endotoxin Synthesis (lauroyl transferase) (EDTXS1), EC 2.3.1.241
   Dodecanoyl-ACP (n-C12:0ACP) + KDO(2)-lipid IV(A) -> Acyl carrier protein + KDO(2)-lipid IV(A) with laurate  (cytosol)
   Genes: WP_081714897.1

27. Endotoxin Synthesis (myristoyl transferase) (EDTXS2), EC 2.3.1.243
   KDO(2)-lipid IV(A) with laurate + Myristoyl-ACP (n-C14:0ACP) -> Acyl carrier protein + KDO(2)-lipid (A)  (cytosol)

28. Lipid A transport via ABC system (periplasm) (LIPAabcpp)
   ATP [cytosol] + H2O [cytosol] + KDO(2)-lipid (A) [cytosol] -> ADP [cytosol] + H+ [cytosol] + Phosphate [cytosol] + KDO(2)-lipid (A) [periplasm]
   Genes: WP_023946558.1 or WP_023948363.1

29. Lipid A transport via vector (periplasm to extracellular) (LIPAtex)
   KDO(2)-lipid (A) [periplasm] -> KDO(2)-lipid (A) [extracellular space]

30. UDP-sugar hydrolase (USHD), EC 3.6.1.54
   H2O + UDP-2,3-bis(3-hydroxytetradecanoyl)glucosamine -> 2 H+ + 2,3-Bis(3-hydroxytetradecanoyl)-beta-D-glucosaminyl 1-phosphate + UMP  (cytosol)

31. UDP-glucuronate C-4'' decarboxylase (UDPGDC), EC 1.1.1.305
   Nicotinamide adenine dinucleotide + UDP-D-glucuronate -> CO2 + Nicotinamide adenine dinucleotide - reduced + UDP-4-keto-pyranose  (cytosol)

32. UDP-4''-ketopentose:UDP-4-amino-4-deoxy-L-arabinose aminotransferase (UDPKAAT), EC 2.6.1.87
   L-Glutamate + UDP-4-keto-pyranose <-> 2-Oxoglutarate + Uridine 5''-diphospho-{beta}-4-deoxy-4-amino-L-arabinose  (cytosol)
   Genes: WP_023946434.1

33. UDP-L-Ara4N formyltransferase (ULA4NFT), EC 2.1.2.13
   10-Formyltetrahydrofolate + Uridine 5''-diphospho-{beta}-4-deoxy-4-amino-L-arabinose -> H+ + 5,6,7,8-Tetrahydrofolate + Uridine 5''-diphospho-{beta}-4-deoxy-4-formamido-L-arabinose  (cytosol)
   Genes: WP_023946436.1